Cardiolipin Biosynthesis CL(13:0/i-14:0/i-24:0/i-24:0) (SMP0272133)

Organism: Mus musculus
Category: Metabolite Pathway / Metabolic

Summary
Cardiolipin (CL) is an important component of the inner mitochondrial membrane where it constitutes about 20% of the total lipid composition. It is essential for the optimal function of numerous enzymes that are involved in mitochondrial energy metabolism (Wikipedia). Cardiolipin biosynthesis occurs mainly in the mitochondria, but there also exists an alternative synthesis route for CDP-diacylglycerol that takes place in the endoplasmic reticulum. This second route may supplement this pathway. All membrane-localized enzymes are coloured dark green in the image. First, dihydroxyacetone phosphate (or glycerone phosphate) from glycolysis is used by the cytosolic enzyme glycerol-3-phosphate dehydrogenase [NAD(+)] to synthesize sn-glycerol 3-phosphate. Second, the mitochondrial outer membrane enzyme glycerol-3-phosphate acyltransferase esterifies an acyl-group to the sn-1 position of sn-glycerol 3-phosphate to form 1-acyl-sn-glycerol 3-phosphate (lysophosphatidic acid or LPA). Third, the enzyme 1-acyl-sn-glycerol-3-phosphate acyltransferase converts LPA into phosphatidic acid (PA or 1,2-diacyl-sn-glycerol 3-phosphate) by esterifying an acyl-group to the sn-2 position of the glycerol backbone. PA is then transferred to the inner mitochondrial membrane to continue cardiolipin synthesis. Fourth, magnesium-dependent phosphatidate cytidylyltransferase catalyzes the conversion of PA into CDP-diacylglycerol. Fifth, CDP-diacylglycerol--glycerol-3-phosphate 3-phosphatidyltransferase synthesizes phosphatidylglycerophosphate (PGP). Sixth, phosphatidylglycerophosphatase and protein-tyrosine phosphatase dephosphorylates PGP to form phosphatidylglycerol (PG). Last, cardiolipin synthase catalyzes the synthesis of cardiolipin by transferring a phosphatidyl group from a second CDP-diacylglycerol to PG. It requires a divalent metal cation cofactor.

References
PMID 3027100, PMID 3755721, PMID 3015943, PMID 1721057, PMID 16682971, PMID 16141072